One subsystem of Path2Models BMID000000142513, a genome-scale metabolic model of Acinetobacter baumannii MDR-TJ: 22 reactions and 39 genes.
The model assigns no subsystems; reactions are grouped by the KEGG pathway of their KEGG reaction, so a group may be only a fragment of its pathway. Arrows are two-way because the pipeline did not curate directions.

- H(+) + crotonoyl-CoA(4-) + FADH2 <-> H(+) + butanoyl-CoA + FAD in the intracellular. Butanoyl-CoA:oxygen 2-oxidoreductase (EC 1.3.3.6, 1.3.8.1, 1.3.8.7, 1.3.99.-, 1.3.99.2, 1.3.99.3), encoded by ABTJ_01184. KEGG R01175.
- H(+) + NADH(2-) + crotonoyl-CoA(4-) <-> butanoyl-CoA + NAD(+) in the intracellular. Butanoyl-CoA:(acceptor) 2,3-oxidoreductase (EC 1.3.1.44, 1.3.8.1, 1.3.99.2), encoded by ABTJ_01184. KEGG R01171.
- H(+) + NADH(2-) + acetoacetyl-CoA(4-) <-> (S)-3-hydroxybutanoyl-CoA(4-) + NAD(+) in the intracellular. (S)-3-Hydroxybutanoyl-CoA:NAD+ oxidoreductase (EC 1.1.1.157, 1.1.1.211, 1.1.1.35), encoded by ABTJ_00604 or ABTJ_03469 or ABTJ_02319 or ABTJ_02364. KEGG R01975.
- H2O + crotonoyl-CoA(4-) <-> (S)-3-hydroxybutanoyl-CoA(4-) in the intracellular. (S)-3-Hydroxybutanoyl-CoA hydro-lyase (EC 4.2.1.-, 4.2.1.116, 4.2.1.17, 4.2.1.55), encoded by ABTJ_00604 or ABTJ_02366 or ABTJ_03469 or ABTJ_03704. KEGG R03026.
- (R)-3-hydroxybutanoyl-CoA(4-) <-> (S)-3-hydroxybutanoyl-CoA(4-) in the intracellular. (S)-3-Hydroxybutanoyl-CoA 3-epimerase (EC 5.1.2.3), encoded by ABTJ_00604 or ABTJ_03469. KEGG R03276.
- H(+) + acetoacetyl-CoA(4-) + NADPH <-> (S)-3-hydroxybutanoyl-CoA(4-) + NADP(+) in the intracellular. (S)-3-Hydroxybutanoyl-CoA:NADP+ oxidoreductase (EC 1.1.1.157, 1.1.1.35), encoded by ABTJ_02319 or ABTJ_02364 or ABTJ_00604 or ABTJ_03469. KEGG R01976.
- 2 H(+) + succinate(2-) + NADPH <-> 4-oxobutanoate + H2O + NADP(+) in the intracellular. Succinate-semialdehyde:NADP+ oxidoreductase (EC 1.2.1.16, 1.2.1.79), encoded by ABTJ_00207 or ABTJ_02341 or ABTJ_02958. KEGG R00714.
- 2 H(+) + NADH(2-) + succinate(2-) <-> 4-oxobutanoate + H2O + NAD(+) in the intracellular. Succinate-semialdehyde:NAD+ oxidoreductase (EC 1.2.1.16, 1.2.1.24), encoded by ABTJ_00207 or ABTJ_02341 or ABTJ_02958. KEGG R00713.
- (R)-3-hydroxybutanoate + NAD(+) <-> H(+) + NADH(2-) + acetoacetate in the intracellular. (R)-3-Hydroxybutanoate:NAD+ oxidoreductase (EC 1.1.1.30), encoded by ABTJ_01934. KEGG R01361.
- acetoacetate + acetyl-CoA(4-) <-> (3S)-3-hydroxy-3-methylglutaryl-CoA(5-) in the intracellular. (S)-3-hydroxy-3-methylglutaryl-CoA acetoacetate-lyase (acetyl-CoA-forming) (EC 4.1.3.4), encoded by ABTJ_02305. KEGG R01360.
- acetoacetate + succinyl-CoA(5-) <-> acetoacetyl-CoA(4-) + succinate(2-) in the intracellular. succinyl-CoA:acetoacetate CoA-transferase (EC 2.8.3.5), encoded by ABTJ_01938 or ABTJ_01939. KEGG R00410.
- CoA + acetoacetyl-CoA(4-) <-> 2 acetyl-CoA(4-) in the intracellular. Acetyl-CoA:acetyl-CoA C-acetyltransferase (EC 2.3.1.16, 2.3.1.9), encoded by ABTJ_00605 or ABTJ_00614 or ABTJ_01487 or ABTJ_01941 or ABTJ_02320. KEGG R00238.
- CoA + pyruvate <-> acetyl-CoA(4-) + formate in the intracellular. Acetyl-CoA:formate C-acetyltransferase (EC 1.97.1.4, 2.3.1.54), encoded by ABTJ_00153 or ABTJ_00154 or ABTJ_00519 or ABTJ_00758 or ABTJ_01970 or ABTJ_01971 or ABTJ_01972 or ABTJ_01973. KEGG R00212.
- H(+) + CO(2) + reduced ferredoxin + acetyl-CoA(4-) <-> CoA + oxidized ferredoxin + pyruvate in the intracellular. pyruvate:ferredoxin 2-oxidoreductase (CoA-acetylating) (EC 1.2.7.-, 1.2.7.1), encoded by ABTJ_00153 or ABTJ_00154 or ABTJ_00519 or ABTJ_00758 or ABTJ_01970 or ABTJ_01971 or ABTJ_01972 or ABTJ_01973. KEGG R01196.
- H(+) + 2 pyruvate <-> CO(2) + 2-acetyllactate in the intracellular. pyruvate:pyruvate acetaldehydetransferase (decarboxylating) (EC 2.2.1.6, 4.1.3.18), encoded by ABTJ_02853 or ABTJ_03233 or ABTJ_03234. KEGG R00006, R00226.
- (R)-malate(2-) + NAD(+) <-> NADH(2-) + CO(2) + pyruvate in the intracellular. (R)-Malate:NAD+ oxidoreductase (decarboxylating) (EC 1.1.1.83), encoded by ABTJ_02962. KEGG R00215.
- H(+) + NADH(2-) + (R)-acetoin <-> (R,R)-butane-2,3-diol + NAD(+) in the intracellular. (R,R)-Butane-2,3-diol:NAD+ oxidoreductase (EC 1.1.1.4), encoded by ABTJ_01968 or ABTJ_01969. KEGG R02946.
- H(+) + NADH(2-) + butane-2,3-dione <-> (R)-acetoin + NAD(+) in the intracellular. (R)-Acetoin:NAD+ oxidoreductase (EC 1.1.1.303, 1.1.1.4, 1.1.1.5), encoded by ABTJ_01968 or ABTJ_01969. KEGG R02855.
- 4-oxobutanoate + L-alanine zwitterion <-> 4-aminobutanoate + pyruvate in the intracellular. 4-aminobutyrate transaminase (pyruvate dependent) (EC 2.6.1.-, 2.6.1.96), encoded by ABTJ_00206. KEGG R10178.
- 4-oxobutanoate + L-glutamate <-> 4-aminobutanoate + 2-oxoglutarate in the intracellular. 4-aminobutanoate:2-oxoglutarate aminotransferase (EC 2.6.1.19), encoded by ABTJ_00206. KEGG R01648.
- succinate(2-) + Ubiquinone <-> Ubiquinol + fumarate(2-) in the intracellular. Succinate:ubiquinone oxidoreductase (EC 1.3.5.1), encoded by ABTJ_00752 or ABTJ_00753 or ABTJ_00754 or ABTJ_00755. KEGG R02164.
- CoA + poly(3-hydroxybutyrate) <-> (R)-3-hydroxybutanoyl-CoA(4-) in the intracellular. R04254 (EC 2.3.1.-), encoded by ABTJ_01297. KEGG R04254.

Subsystem: Butanoate metabolism